One subsystem of 495.31 (emmamglass/PATHGENN), a genome-scale metabolic model of Neisseria elongata: 6 reactions and 1 gene.
The model file names no subsystems; reactions are grouped by the subsystem or pathway that their identifiers have in BiGG, VMH, KEGG or MetaCyc, so a group may be only a fragment of its pathway.
Gene identifiers with a prefix, such as nel:NELON_05475, appear to be sequence matches in KEGG and can belong to other species.

1. 2-(2'-methylthio)ethylmalate hydroxymutase, EC 5.4.4.-
   2-(2'-Methylthio)ethylmalate <=> 3-(2'-Methylthio)ethylmalate  (cytosol)
   Genes: nel:NELON_05475

2. 2-(3'-methylthio)heptylmalate hydroxymutase, EC 5.4.4.-
   2-(7'-Methylthio)heptylmalate <=> 3-(7'-Methylthio)heptylmalate  (cytosol)
   Genes: nel:NELON_05475

3. 2-(3'-methylthio)butylmalate hydroxymutase, EC 5.4.4.-
   2-(4'-Methylthio)butylmalate <=> 3-(4'-Methylthio)butylmalate  (cytosol)
   Genes: nel:NELON_05475

4. 2-(3'-methylthio)pentylmalate hydroxymutase, EC 5.4.4.-
   2-(5'-Methylthio)pentylmalate <=> 3-(5'-Methylthio)pentylmalate  (cytosol)
   Genes: nel:NELON_05475

5. 2-(3'-methylthio)hexylmalate hydroxymutase, EC 5.4.4.-
   2-(6'-Methylthio)hexylmalate <=> 3-(6'-Methylthio)hexylmalate  (cytosol)
   Genes: nel:NELON_05475

6. 2-(3'-methylthio)propylmalate hydroxymutase, EC 5.4.4.-
   2-(3'-Methylthio)propylmalate <=> 3-(3'-Methylthio)propylmalate  (cytosol)
   Genes: nel:NELON_05475

Subsystem: Glucosinolate biosynthesis